methyl parathion degradation in Roseicyclus elongatus
Subsystem of Roseibacterium-elongatum (paromita98/RECONSTRUCTION-OF-GENOME-SCALE-METABOLIC-MODEL), a genome-scale metabolic model of Roseicyclus elongatus. It holds 3 reactions.

- H2O + DNTP ⇌ H+ + PNP + DETP in the cytosol. rxn03721 (EC 3.1.8.1), no gene assigned.
- H2O + Paraoxon ⇌ H+ + PNP + Diethylphosphoric acid in the cytosol. rxn03837 (EC 3.1.8.1), no gene assigned.
- H2O + Aryl dialkyl phosphate ⇌ H+ + Phenol + Dialkyl phosphate in the cytosol. rxn11584 (EC 3.1.8.1), no gene assigned.